One subsystem of Lactobacillus koreensis strain 26-25 (Tjmoutinho/Lactobacillus), a genome-scale metabolic model of Levilactobacillus koreensis: 11 reactions and 6 genes.
The model file names no subsystems; reactions are grouped by the subsystem or pathway that their identifiers have in BiGG, VMH, KEGG or MetaCyc, so a group may be only a fragment of its pathway.

1. ATP:pantothenate 4'-phosphotransferase, EC 2.7.1.33
   ATP + PAN <-> ADP + H+ + 4-phosphopantothenate  (cytosol)
   Genes: 637971_._3_._peg_._1961 or 637971_._3_._peg_._1961

2. (R)-4'-Phosphopantothenate:L-cysteine ligase, EC 6.3.2.5
   CTP + L-Cysteine + 4-phosphopantothenate -> PPi + CMP + 2 H+ + (R)-4'-Phosphopantothenoyl-L-cysteine  (cytosol)
   Genes: 637971_._3_._peg_._2786

3. ATP:pantothenate 4'-phosphotransferase, EC 2.7.1.33
   ATP + N-Pantothenoylcysteine <-> ADP + H+ + (R)-4'-Phosphopantothenoyl-L-cysteine  (cytosol)
   Genes: 637971_._3_._peg_._1961

4. N-[(R)-4'-Phosphopantothenoyl]-L-cysteine carboxy-lyase, EC 4.1.1.36
   H+ + (R)-4'-Phosphopantothenoyl-L-cysteine -> CO2 + Phosphopantetheine  (cytosol)
   Genes: 637971_._3_._peg_._2786 and 637971_._3_._peg_._2786

5. ATP:pantetheine-4'-phosphate adenylyltransferase, EC 2.7.7.3
   ATP + Phosphopantetheine <-> PPi + Dephospho-CoA  (cytosol)
   Genes: 637971_._3_._peg_._2407

6. ATP:dephospho-CoA 3'-phosphotransferase, EC 2.7.1.24
   ATP + Dephospho-CoA -> ADP + CoA + H+  (cytosol)
   Genes: 637971_._3_._peg_._27

7. ATP:pantothenate 4'-phosphotransferase, EC 2.7.1.33, 2.7.1.34
   ATP + Pantetheine <-> ADP + H+ + Phosphopantetheine  (cytosol)
   Genes: 637971_._3_._peg_._1961

8. (R)-4'-Phosphopantothenate:L-cysteine ligase, EC 6.3.2.5, 6.3.2.51
   ATP + L-Cysteine + 4-phosphopantothenate -> PPi + AMP + 2 H+ + (R)-4'-Phosphopantothenoyl-L-cysteine  (cytosol)
   Genes: 637971_._3_._peg_._2786

9. (R)-Pantoate:NADP+ 2-oxidoreductase, EC 1.1.1.169
   NADP + Pantoate <-> NADPH + H+ + 2-Dehydropantoate  (cytosol)
   Genes: 637971_._3_._peg_._1386 or 637971_._3_._peg_._1386

10. 5,10-Methylenetetrahydrofolate:3-methyl-2-oxobutanoate hydroxymethyltransferase, EC 2.1.2.11
   H2O + 3-Methyl-2-oxobutanoate + 5-10-Methylenetetrahydrofolate <-> Tetrahydrofolate + 2-Dehydropantoate  (cytosol)
   Genes: 637971_._3_._peg_._1570

11. CoA:apo-[acyl-carrier-protein] pantetheinephosphotransferase, EC 2.7.8.-, 2.7.8.7
   CoA + apo-ACP -> Adenosine 3-5-bisphosphate + ACP  (cytosol)

Subsystem: Pantothenate and CoA biosynthesis